AGORA2 Enterococcus faecalis HIP11704: Methionine and cysteine metabolism
Organism: Enterococcus faecalis HIP11704
19 reactions and 30 genes.

- 5 Methyltetrahydropteroyltri L glutamate + S-Adenosyl-L-homocysteine + H+ <=> S-Adenosyl-L-methionine + Tetrahydropteroyltri L glutamate in the cytosol. Methyltransferase (EC 2.1.1.-), encoded by WP_002366087.1.
- 3 S-Adenosyl-L-methionine <=> 3 5-Methylthioadenosine + 4 H+ + Nicotianamine in the cytosol. S-adenosyl-L-methionine:S-adenosyl-L-methionine 3-amino-3-carboxypropyltransferase, encoded by EFHG_RS19170.
- S-Adenosyl-L-homocysteine + H2O <=> Adenosine + L-homocysteine in the cytosol. Adenosylhomocysteinase (EC 3.3.1.1), encoded by WP_002370136.1 or EFHG_RS08345.
- L-homocysteine + L-serine => L-cystathionine + H2O in the cytosol. Cystathionine Beta-Synthase (EC 4.2.1.22), encoded by 565646.5.2214_5.peg or 565646.5.631_8.peg.
- L-cystathionine + H2O => 2-Oxobutanoate + L-cysteine + Ammonium in the cytosol. Cystathionine G-Lyase (EC 4.4.1.1), encoded by EFHG_RS09390.
- H2O + O-Succinyl-L-homoserine <=> 2-Oxobutanoate + H+ + Ammonium + Succinate in the cytosol. O-succinylhomoserine lyase (elimination), reversible (EC 4.2.99.9), encoded by WP_002370176.1 or WP_002403098.1.
- L-cysteine + O-Succinyl-L-homoserine <=> L-cystathionine + H+ + Succinate in the cytosol. O-succinylhomoserine lyase reversible (EC 4.2.99.9), encoded by WP_002370176.1 or WP_002403098.1.
- L-cystathionine + H2O => L-homocysteine + Ammonium + Pyruvate in the cytosol. cystathionine b-lyase (EC 4.4.1.8), encoded by 565646.5.231_18.peg or 565646.5.609_18.peg.
- 3-Sulfolactate <=> H+ + Pyruvate + Sulfite in the cytosol. 3-sulfolactate bisulfite-lyase, encoded by EFHG_RS20950 or WP_002358003.1.
- O-Acetyl-L-serine + Reduced thioredoxin + thiosulfate(2-) <=> Acetate + L-cysteine + H+ + Sulfite + Oxidized thioredoxin in the cytosol. cysteine synthase (Thiosulfate) (EC 2.5.1.47), encoded by EFHG_RS19170.
- L-cysteine + H2O => Hydrogen sulfide + Ammonium + Pyruvate in the cytosol. Cysteine Desulfhydrase (EC 4.4.1.1), encoded by EFHG_RS09390 or (EFHG_RS07280 or EFHG_RS09180).
- O-Acetyl-L-serine + Hydrogen sulfide => Acetate + L-cysteine + H+ in the cytosol. cysteine synthase (EC 2.5.1.47), encoded by 565646.5.2214_5.peg or 565646.5.631_8.peg.
- L-Methionine Sulfoxide + Reduced thioredoxin <=> H2O + L-methionine + Oxidized thioredoxin in the cytosol. L-methionine-S-oxide reductase, reversible (EC 1.8.4.13, 1.8.4.14), encoded by EFHG_RS18720.
- ATP + H2O + L-methionine => S-Adenosyl-L-methionine + phosphate + Diphosphate in the cytosol. Methionine Adenosyltransferase (EC 2.5.1.6), encoded by EFHG_RS15630.
- S-Adenosyl-L-homocysteine + H2O <=> Adenine + S-Ribosyl-L-homocysteine in the cytosol. S-adenosylhomocysteine nucleosidase reversible (EC 3.2.2.9), encoded by EFHG_RS12790 and EFHG_RS12790.
- S-Ribosyl-L-homocysteine => 4,5-dihydroxy-2,3-pentanedione + L-homocysteine in the cytosol. S-ribosylhomocysteine cleavage enzyme (EC 4.4.1.21), encoded by EFHG_RS20750 or WP_002357960.1.
- 3-Mercaptolactate + NAD+ <=> H+ + 3-mercaptopyruvate + NADH in the cytosol. 3-Mercaptolactate:NAD+ Oxidoreductase (EC 1.1.1.27), encoded by EFHG_RS14650 or WP_002370889.1 or WP_002356251.1 or EFHG_RS16575.
- Acetyl-CoA + L-serine => O-Acetyl-L-serine + CoA in the cytosol. Serine acetyltransferase (EC 2.3.1.30), encoded by 565646.5.1501_1.peg or 565646.5.2577_3.peg.
- L-serine => Ammonium + Pyruvate in the cytosol. L-Serine Ammonia-Lyase Ec:4.3.1.17, encoded by (EFHG_RS12905 or EFHG_RS14105) and (EFHG_RS12910 or EFHG_RS14110).

Genes: WP_002366087.1, WP_002370136.1, EFHG_RS08345, EFHG_RS12790, EFHG_RS19170, EFHG_RS09390, EFHG_RS07280, EFHG_RS09180, 565646.5.2214_5.peg, 565646.5.631_8.peg, 565646.5.231_18.peg, 565646.5.609_18.peg, EFHG_RS14650, WP_002370889.1, WP_002356251.1, EFHG_RS16575, EFHG_RS15630, EFHG_RS18720, EFHG_RS20750, WP_002357960.1, 565646.5.1501_1.peg, 565646.5.2577_3.peg, WP_002370176.1, WP_002403098.1, EFHG_RS20950, WP_002358003.1, EFHG_RS12905, EFHG_RS14105, EFHG_RS12910, EFHG_RS14110